# Citrate cycle (TCA cycle) - Vibrio parahaemolyticus BB22OP
KEGG pathway vpb00020
Organism: Vibrio parahaemolyticus BB22OP (Prokaryotes > Bacteria > other Gammaproteobacteria > Vibrio)
Genes are placed on KEGG's reference pathway by orthology. The organism may not use every step.
Class: Metabolism > Carbohydrate metabolism

The citrate cycle (TCA cycle, Krebs cycle) is an important aerobic pathway for the final steps of the oxidation of carbohydrates and fatty acids. The cycle starts with acetyl-CoA, the activated form of acetate, derived from glycolysis and pyruvate oxidation for carbohydrates and from beta oxidation of fatty acids. The two-carbon acetyl group in acetyl-CoA is transferred to the four-carbon compound of oxaloacetate to form the six-carbon compound of citrate. In a series of reactions two carbons in citrate are oxidized to CO2 and the reaction pathway supplies NADH for use in the oxidative phosphorylation and other metabolic processes. The pathway also supplies important precursor metabolites including 2-oxoglutarate. At the end of the cycle the remaining four-carbon part is transformed back to oxaloacetate. According to the genome sequence data, many organisms seem to lack genes for the full cycle, but contain genes for specific segments.

Citrate cycle (TCA cycle, Krebs cycle) (module M00009, complete in this genome):
1) Acetyl-CoA + Oxaloacetate <=> Citrate. Citrate + CoA <=> Acetyl-CoA + H2O + Oxaloacetate (R00351, EC 2.3.3.1). Catalysed by citrate synthase: VPBB_0799.
2) Citrate <=> Isocitrate. Citrate <=> cis-Aconitate + H2O (R01325, EC 4.2.1.3). Catalysed by aconitate hydratase 2 / 2-methylisocitrate dehydratase: VPBB_2321. Then: Isocitrate <=> cis-Aconitate + H2O (R01900, EC 4.2.1.3). Catalysed by aconitate hydratase 2 / 2-methylisocitrate dehydratase: VPBB_2321. Alternatively: Citrate <=> Isocitrate (R01324, EC 4.2.1.3). Catalysed by aconitate hydratase 2 / 2-methylisocitrate dehydratase: VPBB_2321.
3) Isocitrate => 2-Oxoglutarate. Isocitrate + NADP+ <=> Oxalosuccinate + NADPH + H+ (R01899, EC 1.1.1.42). Catalysed by isocitrate dehydrogenase: VPBB_0962. Then: Oxalosuccinate <=> 2-Oxoglutarate + CO2 (R00268, EC 1.1.1.42). Catalysed by isocitrate dehydrogenase: VPBB_0962. Alternatively: Isocitrate + NADP+ <=> 2-Oxoglutarate + CO2 + NADPH + H+ (R00267, EC 1.1.1.42). Catalysed by isocitrate dehydrogenase: VPBB_0962.
4) 2-Oxoglutarate + Enzyme N6-(lipoyl)lysine => [Dihydrolipoyllysine-residue succinyltransferase] S-succinyldihydrolipoyllysine. 2-Oxoglutarate + Thiamin diphosphate <=> 3-Carboxy-1-hydroxypropyl-ThPP + CO2 (R00621, EC 1.2.4.2). Catalysed by 2-oxoglutarate dehydrogenase E1 component: VPBB_0804. Then: 3-Carboxy-1-hydroxypropyl-ThPP + Enzyme N6-(lipoyl)lysine <=> [Dihydrolipoyllysine-residue succinyltransferase] S-succinyldihydrolipoyllysine + Thiamin diphosphate (R03316, EC 1.2.4.2). Catalysed by 2-oxoglutarate dehydrogenase E1 component: VPBB_0804. Alternatively: 2-Oxoglutarate + Enzyme N6-(lipoyl)lysine <=> [Dihydrolipoyllysine-residue succinyltransferase] S-succinyldihydrolipoyllysine + CO2 (R01700, EC 1.2.4.2). Catalysed by 2-oxoglutarate dehydrogenase E1 component: VPBB_0804.
5) [Dihydrolipoyllysine-residue succinyltransferase] S-succinyldihydrolipoyllysine <=> Succinyl-CoA + Enzyme N6-(dihydrolipoyl)lysine. Succinyl-CoA + Enzyme N6-(dihydrolipoyl)lysine <=> CoA + [Dihydrolipoyllysine-residue succinyltransferase] S-succinyldihydrolipoyllysine (R02570, EC 2.3.1.61). Catalysed by 2-oxoglutarate dehydrogenase E2 component (dihydrolipoamide succinyltransferase): VPBB_0805.
6) Enzyme N6-(dihydrolipoyl)lysine <=> Enzyme N6-(lipoyl)lysine. Enzyme N6-(dihydrolipoyl)lysine + NAD+ <=> Enzyme N6-(lipoyl)lysine + NADH + H+ (R07618, EC 1.8.1.4). Catalysed by dihydrolipoyl dehydrogenase: VPBB_2339.
7) Succinyl-CoA <=> Succinate. ATP + Succinate + CoA <=> ADP + Orthophosphate + Succinyl-CoA (R00405, EC 6.2.1.5). Catalysed by succinyl-CoA synthetase alpha subunit: VPBB_0807; succinyl-CoA synthetase beta subunit: VPBB_0806.
8) Succinate <=> Fumarate. Quinone + Succinate <=> Hydroquinone + Fumarate (R02164, EC 1.3.5.1). Catalysed by succinate dehydrogenase flavoprotein subunit: VPBB_0802; succinate dehydrogenase iron-sulfur subunit: VPBB_0803; succinate dehydrogenase cytochrome b subunit: VPBB_0800; succinate dehydrogenase membrane anchor subunit: VPBB_0801; succinate dehydrogenase flavoprotein subunit: VPBB_2690; succinate dehydrogenase iron-sulfur subunit: VPBB_2691; succinate dehydrogenase subunit C: VPBB_2692; succinate dehydrogenase subunit D: VPBB_2693.
9) Fumarate <=> (S)-Malate. (S)-Malate <=> Fumarate + H2O (R01082, EC 4.2.1.2). Catalysed by fumarate hydratase, class I: VPBB_1725; fumarate hydratase, class II: VPBB_2722.
10) (S)-Malate <=> Oxaloacetate. (S)-Malate + NAD+ <=> Oxaloacetate + NADH + H+ (R00342, EC 1.1.1.37). Catalysed by malate dehydrogenase: VPBB_0334.

Pyruvate oxidation, pyruvate => acetyl-CoA (module M00307, complete in this genome):
1) Pyruvate + Thiamin diphosphate => 2-(alpha-Hydroxyethyl)thiamine diphosphate. Pyruvate + Thiamin diphosphate <=> 2-(alpha-Hydroxyethyl)thiamine diphosphate + CO2 (R00014, EC 1.2.4.1). Catalysed by pyruvate dehydrogenase E1 component: VPBB_2341.
2) 2-(alpha-Hydroxyethyl)thiamine diphosphate + Enzyme N6-(lipoyl)lysine <=> [Dihydrolipoyllysine-residue acetyltransferase] S-acetyldihydrolipoyllysine + Thiamin diphosphate (R03270, EC 1.2.4.1). Catalysed by pyruvate dehydrogenase E1 component: VPBB_2341.
3) [Dihydrolipoyllysine-residue acetyltransferase] S-acetyldihydrolipoyllysine <=> Acetyl-CoA + Enzyme N6-(dihydrolipoyl)lysine. Acetyl-CoA + Enzyme N6-(dihydrolipoyl)lysine <=> CoA + [Dihydrolipoyllysine-residue acetyltransferase] S-acetyldihydrolipoyllysine (R02569, EC 2.3.1.12). Catalysed by pyruvate dehydrogenase E2 component (dihydrolipoyllysine-residue acetyltransferase): VPBB_2340.
- Alternative to steps 1-3: Pyruvate => Acetyl-CoA. Pyruvate + CoA + NAD+ <=> Acetyl-CoA + CO2 + NADH + H+ (R00209, EC 1.2.1.104). Catalysed by pyruvate dehydrogenase E1 component: VPBB_2341; dihydrolipoyl dehydrogenase: VPBB_2339; pyruvate dehydrogenase E2 component (dihydrolipoyllysine-residue acetyltransferase): VPBB_2340.
4) Enzyme N6-(dihydrolipoyl)lysine <=> Enzyme N6-(lipoyl)lysine. Reaction R07618 (VPBB_2339), as in step 6 of module M00009.

Further reactions:
- Oxaloacetate => Phosphoenolpyruvate. ATP + Oxaloacetate <=> ADP + Phosphoenolpyruvate + CO2 (R00341, EC 4.1.1.49). Catalysed by phosphoenolpyruvate carboxykinase (ATP): VPBB_0119.

Compounds on the reference map, across all species:
Pyruvate; Acetyl-CoA; 2-Oxoglutarate; Oxaloacetate; Succinate; Thiamin diphosphate; Phosphoenolpyruvate; Succinyl-CoA; Fumarate; (S)-Malate; Citrate; Isocitrate; cis-Aconitate; 2-(alpha-Hydroxyethyl)thiamine diphosphate; Oxalosuccinate; 3-Carboxy-1-hydroxypropyl-ThPP; Enzyme N6-(lipoyl)lysine; Enzyme N6-(dihydrolipoyl)lysine; [Dihydrolipoyllysine-residue succinyltransferase] S-succinyldihydrolipoyllysine; [Dihydrolipoyllysine-residue acetyltransferase] S-acetyldihydrolipoyllysine

Modules complete in this genome:
- Citrate cycle, first carbon oxidation, oxaloacetate => 2-oxoglutarate (M00010)
- Citrate cycle, second carbon oxidation, 2-oxoglutarate => oxaloacetate (M00011)
- Gluconeogenesis, oxaloacetate => fructose-6P (M00003)
- Citrate cycle (TCA cycle, Krebs cycle) (M00009)
- Pyruvate oxidation, pyruvate => acetyl-CoA (M00307)
- Methylcitrate cycle (M00982)

Related pathways:
- Glycolysis / Gluconeogenesis; Ascorbate and aldarate metabolism; Fatty acid biosynthesis; Fatty acid degradation; Oxidative phosphorylation; Arginine biosynthesis; Alanine, aspartate and glutamate metabolism; Valine, leucine and isoleucine degradation; Tyrosine metabolism; D-Amino acid metabolism; Glyoxylate and dicarboxylate metabolism
